One subsystem of NceranaePA08_1199 (maureencarey/paradigm), a genome-scale metabolic model of an organism or community that the file does not name: 6 reactions and 5 genes.
The model file names no subsystems; reactions are grouped by the subsystem or pathway that their identifiers have in BiGG, VMH, KEGG or MetaCyc, so a group may be only a fragment of its pathway.

1. Glucosamine-1-phosphate N-acetyltransferase, EC 2.3.1.157, 2.3.1.4
   Acetyl-CoA + D-Glucosamine 1-phosphate => N-Acetyl-D-glucosamine 1-phosphate + CoA + H+  (cytosol)
   Genes: AAJ76_100010422-t41_1-p1

2. UDP-N-acetylglucosamine diphosphorylase, EC 2.7.7.23
   N-Acetyl-D-glucosamine 1-phosphate + H+ + UTP => Diphosphate + UDP-N-acetyl-D-glucosamine  (cytosol)
   Genes: AAJ76_100010422-t41_1-p1 or AAJ76_1100063833-t41_1-p1

3. Mannose-1-phosphate guanylyltransferase (GDP), EC 2.7.7.22
   GDP + H+ + D-Mannose 1-phosphate => GDP-D-mannose + Phosphate  (cytosol)
   Genes: AAJ76_100010422-t41_1-p1

4. UTP-glucose-1-phosphate uridylyltransferase (irreversible), EC 2.7.7.64, 2.7.7.9
   D-Glucose 1-phosphate + H+ + UTP => Diphosphate + UDPglucose  (cytosol)
   Genes: AAJ76_100010422-t41_1-p1 or AAJ76_1200075250-t41_1-p1

5. Phosphoglucosamine mutase, EC 5.4.2.10
   D-Glucosamine 1-phosphate => D-Glucosamine 6-phosphate  (cytosol)
   Genes: AAJ76_500027606-t41_1-p1

6. Glutamine-fructose-6-phosphate transaminase, EC 2.6.1.16
   D-Fructose 6-phosphate + L-Glutamine => D-Glucosamine 6-phosphate + L-Glutamate  (cytosol)
   Genes: AAJ76_3600026320-t41_1-p1

Genes: AAJ76_100010422-t41_1-p1, AAJ76_1200075250-t41_1-p1, AAJ76_500027606-t41_1-p1, AAJ76_1100063833-t41_1-p1, AAJ76_3600026320-t41_1-p1

Subsystem: Cell Envelope Biosynthesis